One subsystem of Path2Models BMID000000140586, a genome-scale metabolic model of Haemophilus ducreyi (strain 35000HP / ATCC 700724): 3 reactions and 5 genes.
The model assigns no subsystems; reactions are grouped by the KEGG pathway of their KEGG reaction, so a group may be only a fragment of its pathway. Arrows are two-way because the pipeline did not curate directions.

1. acetyl-CoA:phosphate acetyltransferase, EC 2.3.1.8
   CoA + acetyl phosphate(2-) ⇌ acetyl-CoA(4-) + phosphate  (intracellular)
   Genes: HD1457 or MetaCyc_GH5F_1318_MONOMER
   KEGG R00230

2. ATP:acetate phosphotransferase, EC 2.7.2.1, 2.7.2.15
   acetyl phosphate(2-) + ADP ⇌ acetate + ATP  (intracellular)
   Genes: HD1456 or MetaCyc_GH5F_1317_MONOMER
   KEGG R00315

3. L-glutamate:NAD+ oxidoreductase (deaminating), EC 1.4.1.2, 1.4.1.3, 1.4.1.4
   H2O + NAD(+) + L-glutamate ⇌ H(+) + NADH(2-) + NH4(+) + 2-oxoglutarate  (intracellular)
   Genes: HD1419
   KEGG R00243

Genes: HD1457, MetaCyc_GH5F_1318_MONOMER, HD1456, MetaCyc_GH5F_1317_MONOMER, HD1419

Subsystem: Taurine and hypotaurine metabolism